Central Metabolism in Ruminococcus gauvreauii DSM 19829
Subsystem of EMBL GEMs Ruminococcus gauvreauii DSM 19829, a genome-scale metabolic model of Ruminococcus gauvreauii DSM 19829. It holds 4 reactions and 6 genes.
The model file names no subsystems; reactions are grouped by the subsystem or pathway that their identifiers have in BiGG, VMH, KEGG or MetaCyc, so a group may be only a fragment of its pathway.

- Myo-Inositol + Nicotinamide adenine dinucleotide -> H+ + Nicotinamide adenine dinucleotide - reduced + 2-Inosose in the cytosol. Inositol 2-dehydrogenase (EC 1.1.1.18), encoded by WP_028527514.1 or WP_028528150.1 or WP_028529520.1 or WP_083963494.1.
- Acetoacetate + Succinyl-CoA -> Acetoacetyl-CoA + Succinate in the cytosol. 3-oxoacid CoA-transferase (Succinyl-CoA: acetoacetate) (EC 2.8.3.5), encoded by WP_028528039.1.
- Gamma-hydroxybutyrate + Succinyl-CoA <-> Succinate + 4-Hydroxybutanoyl-CoA in the cytosol. 3-oxoacid CoA-transferase (Succinyl-CoA: 4-hydroxybutanoate), encoded by WP_028528039.1.
- Vinylacetyl-CoA <-> Crotonoyl-CoA in the cytosol. Vinylacetyl-CoA Delta-isomerase (EC 5.3.3.3), encoded by WP_044983287.1.

Genes: WP_028527514.1, WP_028528150.1, WP_028529520.1, WP_083963494.1, WP_028528039.1, WP_044983287.1